A KEGG organism pathway
Organism: Neoarius graeffei (lesser salmon catfish) (Eukaryotes > Animals > Fishes > Siluriformes) (part 8 of 13)
Derived from the reference map by orthology, which does not show that the pathway is active here.

[Further reactions]
* 2-Methylpropanoyl-CoA <=> [Dihydrolipoyllysine-residue (2-methylpropanoyl)transferase] S-(2-methylpropanoyl)dihydrolipoyllysine. 2-Methylpropanoyl-CoA + Enzyme N6-(dihydrolipoyl)lysine <=> CoA + [Dihydrolipoyllysine-residue (2-methylpropanoyl)transferase] S-(2-methylpropanoyl)dihydrolipoyllysine (R02662, EC 2.3.1.168). Catalysed by 2-oxoisovalerate dehydrogenase E2 component (dihydrolipoyl transacylase): dbt.
* (9Z,12Z,15Z)-Octadecatrienoic acid <=> Phosphatidylcholine. Phosphatidylcholine + H2O <=> 1-Acyl-sn-glycero-3-phosphocholine + (9Z,12Z,15Z)-Octadecatrienoic acid (R07859, EC 3.1.1.4). Catalysed by secretory phospholipase A2: proca1 (132864604), 132866857, 132873851, pla2g12b (132889200), pla2g12a (132889790), 132889791, pla2g1b (132892386), pla2g10 (132900087); phospholipase B1, membrane-associated: 132882637, si:dkey-177p2.18 (132894009), plb1 (132894687); cytosolic phospholipase A2: pla2g4ab (132883575), pla2g4f.1 (132894673), 132897573, 132897577, 132898097, pla2g4aa (132901714); calcium-independent phospholipase A2: pla2g6 (132875323); HRAS-like suppressor 3: 132890152, 132890821.
* Phosphatidylcholine <=> Phosphatidate. Phosphatidylcholine + H2O <=> Phosphatidate + Choline (R01310, EC 3.1.4.4). Catalysed by phospholipase D1/2: pld1a (132864503), pld1b (132867004), pld2 (132875593), si:ch211-168k14.2 (132891226); phospholipase D3/4: pld3 (132887843), 132894315.
* Phosphatidylcholine <=> Phosphatidylserine. Phosphatidylcholine + L-Serine <=> Phosphatidylserine + Choline (R07377). Catalysed by phosphatidylserine synthase 1: ptdss1a (132867499), ptdss1b (132900708).
* (9Z,12Z,15Z)-Octadecatrienoic acid <=> Phosphatidylcholine. Phosphatidylcholine + H2O <=> 2-Acyl-sn-glycero-3-phosphocholine + (9Z,12Z,15Z)-Octadecatrienoic acid (R07860, EC 3.1.1.32). Catalysed by HRAS-like suppressor 3: 132890152, 132890821.
* Phenylpyruvate <=> 2-Hydroxyphenylacetate. Phenylpyruvate + Oxygen <=> 2-Hydroxyphenylacetate + CO2 (R01372, EC 1.13.11.27). Catalysed by 4-hydroxyphenylpyruvate dioxygenase: hpda, hpdb.
* Phenylpyruvate <=> 2-Hydroxy-3-phenylpropenoate (R01378, EC 5.3.2.1). Catalysed by phenylpyruvate tautomerase: mif (132890055).
* L-Phenylalanine <=> Phenylpyruvate. L-Phenylalanine + H2O + Oxygen <=> Phenylpyruvate + Ammonia + Hydrogen peroxide (R00689, EC 1.4.3.2). Catalysed by L-amino-acid oxidase: 132901438, 132901439, 132901440.
* Phenylacetic acid <=> Phenylacetaldehyde. Phenylacetaldehyde + NAD+ + H2O <=> Phenylacetic acid + NADH + H+ (R02536, EC 1.2.1.5). Catalysed by aldehyde dehydrogenase (NAD(P)+): aldh3b1.
* Phenylacetic acid <=> Phenylacetaldehyde. Phenylacetaldehyde + NADP+ + H2O <=> Phenylacetic acid + NADPH + H+ (R02537, EC 1.2.1.5). Catalysed by aldehyde dehydrogenase (NAD(P)+): aldh3b1.
* 3-Fumarylpyruvate <=> Fumarate + Pyruvate. 3-Fumarylpyruvate + H2O <=> Fumarate + Pyruvate (R01085, EC 3.7.1.5). Catalysed by acylpyruvate hydrolase: fahd1 (132868606).
* Gentisate aldehyde <=> 2,5-Dihydroxybenzoate. 2,5-Dihydroxybenzoate + Hydrogen peroxide <=> Gentisate aldehyde + Oxygen + H2O (R02657, EC 1.2.3.1). Catalysed by aldehyde oxidase: 132874737, 132875273.
* L-Phenylalanine <=> Phenethylamine. L-Phenylalanine <=> Phenethylamine + CO2 (R00699, EC 4.1.1.28). Catalysed by aromatic-L-amino-acid/L-tryptophan decarboxylase: ddc.
* L-Phenylalanine <=> L-Tyrosine. Tetrahydrobiopterin + L-Phenylalanine + Oxygen <=> Dihydrobiopterin + L-Tyrosine + H2O (R01795, EC 1.14.16.1). Catalysed by phenylalanine-4-hydroxylase: pah (132870156).
* L-Tyrosine + 3,4-Dihydroxy-L-phenylalanine <=> Dopaquinone. 3,4-Dihydroxy-L-phenylalanine + L-Tyrosine + Oxygen <=> Dopaquinone + 3,4-Dihydroxy-L-phenylalanine + H2O (R02078, EC 1.14.18.1). Catalysed by tyrosinase: 132873364, tyr.
* 3-(4-Hydroxyphenyl)pyruvate <=> 2-Hydroxy-3-(4-hydroxyphenyl)propenoate (R03342, EC 5.3.2.1). Catalysed by phenylpyruvate tautomerase: mif.
* 4-Hydroxyphenylacetaldehyde <=> 4-Hydroxyphenylacetate. 4-Hydroxyphenylacetaldehyde + NAD+ + H2O <=> 4-Hydroxyphenylacetate + NADH + H+ (R02695, EC 1.2.1.5). Catalysed by aldehyde dehydrogenase (NAD(P)+): aldh3b1.
* 4-Hydroxyphenylacetaldehyde <=> 4-Hydroxyphenylacetate. 4-Hydroxyphenylacetaldehyde + NADP+ + H2O <=> 4-Hydroxyphenylacetate + NADPH + H+ (R02697, EC 1.2.1.5). Catalysed by aldehyde dehydrogenase (NAD(P)+): aldh3b1.
* Mandelonitrile <=> Prunasin. Prunasin + H2O <=> Mandelonitrile + D-Glucose (R02558, EC 3.2.1.21). Catalysed by beta-glucosidase: gba3 (132888005).
* Prunasin <=> Amygdalin. Prunasin + D-Glucose <=> Amygdalin + H2O (R02985, EC 3.2.1.21). Catalysed by beta-glucosidase: gba3.
* Quercetin <=> Isoquercitrin. Isoquercitrin + H2O <=> Quercetin + beta-D-Glucose (R13065, EC 3.2.1.21). Catalysed by beta-glucosidase: gba3.
* 4-Coumaryl alcohol <=> p-Hydroxyphenyl lignin (R04007, EC 1.11.1.7). Catalysed by peroxiredoxin 6: 132881582, prdx6 (132883657).
* Coniferyl alcohol <=> Guaiacyl lignin (R02596, EC 1.11.1.7). Catalysed by peroxiredoxin 6: 132881582, prdx6.
* Sinapyl alcohol <=> Syringyl lignin (R03919, EC 1.11.1.7). Catalysed by peroxiredoxin 6: 132881582, prdx6.
* cis-Aconitate <=> Itaconate. cis-Aconitate <=> Itaconate + CO2 (R02243, EC 4.1.1.6). Catalysed by aconitate decarboxylase: acod1 (132892169).
* Citrate <=> beta-Citryl-L-glutamate. ATP + Citrate + L-Glutamate <=> ADP + Orthophosphate + beta-Citryl-L-glutamate (R10677, EC 6.3.1.17). Catalysed by beta-citrylglutamate/N-acetylaspartylglutamate synthase: rimkla (132893232).
* 3-Phospho-D-glyceroyl phosphate <=> 2,3-Bisphospho-D-glycerate (R01662, EC 5.4.2.4). Catalysed by bisphosphoglycerate/phosphoglycerate mutase: bpgm.
* 2,3-Bisphospho-D-glycerate <=> 3-Phospho-D-glycerate. 2,3-Bisphospho-D-glycerate + Protein histidine <=> 3-Phospho-D-glycerate + Protein N(tau)-phospho-L-histidine (R01516, EC 5.4.2.11). Catalysed by bisphosphoglycerate/phosphoglycerate mutase: bpgm.
* 2,3-Bisphospho-D-glycerate <=> 2-Phospho-D-glycerate. 2,3-Bisphospho-D-glycerate + H2O <=> 2-Phospho-D-glycerate + Orthophosphate (R09532, EC 3.1.3.80). Catalysed by multiple inositol-polyphosphate phosphatase / 2,3-bisphosphoglycerate 3-phosphatase: 132893741, minpp1b (132898261).
* D-Ribulose 5-phosphate <=> D-Ribulose. ATP + D-Ribulose <=> ADP + D-Ribulose 5-phosphate (R01526, EC 2.7.1.47). Catalysed by D-ribulokinase: fggy (132881562).
* GTP <=> GMP. GTP + H2O <=> GMP + Diphosphate (R00426, EC 3.6.1.9). Catalysed by ectonucleotide pyrophosphatase/phosphodiesterase family member 1/3: 132870623, enpp1.
* GMP <=> GDP. GDP + H2O <=> GMP + Orthophosphate (R00328, EC 3.6.1.5, 3.6.1.6). Catalysed by apyrase: entpd8, entpd3, entpd1; ectonucleoside triphosphate diphosphohydrolase 5/6: entpd6 (132894105), entpd5a (132894440); soluble calcium-activated nucleotidase 1: cant1b (132899267); ectonucleoside triphosphate diphosphohydrolase 4: entpd4 (132892427).
* GDP <=> GTP. GTP + H2O <=> GDP + Orthophosphate (R00335, EC 3.6.1.5). Catalysed by apyrase: entpd8, entpd3, entpd1.
* Guanosine 3'-diphosphate 5'-triphosphate <=> Guanosine 3',5'-bis(diphosphate). Guanosine 3'-diphosphate 5'-triphosphate + H2O <=> Guanosine 3',5'-bis(diphosphate) + Orthophosphate (R03409, EC 3.6.1.11). Catalysed by exopolyphosphatase: prune1 (132887050).
* Guanosine 3',5'-bis(diphosphate) <=> GDP. Guanosine 3',5'-bis(diphosphate) + H2O <=> GDP + Diphosphate (R00336, EC 3.1.7.2). Catalysed by guanosine-3',5'-bis(diphosphate) 3'-pyrophosphohydrolase: hddc3 (132875063).
* GDP <=> GTP. GTP + Pyruvate <=> GDP + Phosphoenolpyruvate (R00430, EC 2.7.1.40). Catalysed by pyruvate kinase: pkmb, pklr, pkma.
* GTP <=> 3',5'-Cyclic GMP. GTP <=> 3',5'-Cyclic GMP + Diphosphate (R00434, EC 4.6.1.1, 4.6.1.2). Catalysed by guanylate cyclase, other: 132870331, 132886265; adenylate cyclase 1: adcy1a (132883686), adcy1b (132885849); adenylate cyclase 2: adcy2b (132870805); adenylate cyclase 3: 132876847, adcy3a (132886985); adenylate cyclase 5: adcy5 (132891785); adenylate cyclase 6: adcy6b (132897084); adenylate cyclase 8: adcy8 (132871625), si:dkey-206f10.1 (132882702); adenylate cyclase 9: adcy9a (132874881); guanylate cyclase soluble subunit alpha: gucy1a1 (132883551), gucy1a2 (132900159); guanylate cyclase soluble subunit beta: 132871984, gucy1b2 (132874992), gucy1b1 (132883552); heat-stable enterotoxin receptor: gucy2ca (132870364), gucy2cb (132897744); guanylate cyclase 2D/E: gucy2d (132875916); guanylate cyclase 2F: gucy2f (132864782), gc2 (132888693), 132895751; atrial natriuretic peptide receptor 1: npr1a (132870774), npr1b (132886794); atrial natriuretic peptide receptor 2: npr2 (132875756), 132895920, 132899048; guanylate cyclase 2G: gucy2g (132897629).
* 3',5'-Cyclic GMP <=> GMP. 3',5'-Cyclic GMP + H2O <=> GMP (R01234, EC 3.1.4.17, 3.1.4.35). Catalysed by rod cGMP-specific 3',5'-cyclic phosphodiesterase subunit alpha: pde6a (132890212); cGMP-inhibited 3',5'-cyclic phosphodiesterase B: pde3b (132899079); dual 3',5'-cyclic-AMP and -GMP phosphodiesterase 11: pde11al (132886013), pde11a (132892172); calcium/calmodulin-dependent 3',5'-cyclic nucleotide phosphodiesterase: pde1cb (132871844), 132874411, pde1ca (132886913), pde1a (132891438); rod cGMP-specific 3',5'-cyclic phosphodiesterase subunit beta: pde6b (132894922); cone cGMP-specific 3',5'-cyclic phosphodiesterase subunit alpha': pde6c (132898130); retinal rod rhodopsin-sensitive cGMP 3',5'-cyclic phosphodiesterase subunit delta: pde6d (132884490); retinal rod rhodopsin-sensitive cGMP 3',5'-cyclic phosphodiesterase subunit gamma: 132869229, pde6gb (132897821); high affinity cGMP-specific 3',5'-cyclic phosphodiesterase 9: pde9ac (132864637), pde9ab (132875503), pde9aa (132892048), si:dkey-219c10.4 (132892159); cGMP-specific 3',5'-cyclic phosphodiesterase: pde5ab (132894122); cGMP-dependent 3',5'-cyclic phosphodiesterase: pde2a (132900991); cAMP and cAMP-inhibited cGMP 3',5'-cyclic phosphodiesterase 10: pde10a (132889197); cGMP-inhibited 3',5'-cyclic phosphodiesterase A: pde3a (132870228).
* Guanine <=> GMP. GMP + Diphosphate <=> Guanine + 5-Phospho-alpha-D-ribose 1-diphosphate (R01229, EC 2.4.2.8). Catalysed by hypoxanthine phosphoribosyltransferase: hprt1l (132881803), hprt1 (132890689).
* Xanthine <=> Xanthosine 5'-phosphate. Xanthosine 5'-phosphate + Diphosphate <=> Xanthine + 5-Phospho-alpha-D-ribose 1-diphosphate (R02142, EC 2.4.2.8). Catalysed by hypoxanthine phosphoribosyltransferase: hprt1l, hprt1.
* Xanthosine 5'-phosphate <=> Xanthosine. Xanthosine 5'-phosphate + H2O <=> Xanthosine + Orthophosphate (R02719, EC 3.1.3.5). Catalysed by 5'-nucleotidase: nt5c2b, nt5c2l1, nt5c1bb, 132883053, nt5c2a, nt5c1ab, 132898089, nt5c1aa; 5'-nucleotidase: nt5e.
* Xanthosine <=> Xanthine. Xanthosine + Orthophosphate <=> Xanthine + alpha-D-Ribose 1-phosphate (R02297, EC 2.4.2.1). Catalysed by purine-nucleoside phosphorylase: 132871266, pnp4a, pnp4b, pnp6, pnp5a.
* 1,7-Dimethylxanthine <=> 5-Acetylamino-6-formylamino-3-methyluracil (R07940, EC 2.3.1.5). Catalysed by arylamine N-acetyltransferase: 132874877, 132874924.
* 1,7-Dimethylxanthine <=> 1,7-Dimethyluric acid. 1,7-Dimethylxanthine + Oxygen + H2O <=> 1,7-Dimethyluric acid + Hydrogen peroxide (R07977, EC 1.17.3.2). Catalysed by xanthine dehydrogenase/oxidase: xdh.
* dGTP <=> dGMP. dGTP + H2O <=> dGMP + Diphosphate (R01855, EC 3.6.1.-). Catalysed by XTP/dITP diphosphohydrolase: itpa (132882958).
* Deoxyguanosine <=> dGMP. ATP + Deoxyguanosine <=> ADP + dGMP (R01967, EC 2.7.1.113). Catalysed by deoxycitidine/deoxyadenosine/deoxyguanosine kinase: dck (132895319), zgc:110540 (132895593); deoxyguanosine kinase: dguok (132872209).
* Deoxyguanosine <=> dGMP. dGMP + H2O <=> Deoxyguanosine + Orthophosphate (R01968, EC 3.1.3.5, 3.1.3.89). Catalysed by 5'-nucleotidase: nt5c2b, nt5c2l1, nt5c1bb, 132883053, nt5c2a, nt5c1ab, 132898089, nt5c1aa; 5'-deoxynucleotidase: hddc2 (132882729); 5'-nucleotidase: nt5e.
* Deoxyguanosine <=> Guanine. Deoxyguanosine + Orthophosphate <=> Guanine + 2-Deoxy-D-ribose 1-phosphate (R01969, EC 2.4.2.1). Catalysed by purine-nucleoside phosphorylase: 132871266, pnp4a, pnp4b, pnp6, pnp5a.
* Dihydrofolate <=> Folate. Dihydrofolate + NAD+ <=> Folate + NADH + H+ (R02235, EC 1.5.1.3). Catalysed by dihydrofolate reductase: dhfr, zgc:153031.
* Folate <=> Tetrahydrofolate. Tetrahydrofolate + 2 NAD+ <=> Folate + 2 NADH + 2 H+ (R00937, EC 1.5.1.3). Catalysed by dihydrofolate reductase: dhfr, zgc:153031.
* Tetrahydrofolate <=> 10-Formyltetrahydrofolate. 10-Formyltetrahydrofolate + NADP+ + H2O <=> Tetrahydrofolate + CO2 + NADPH + H+ (R00941, EC 1.5.1.6). Catalysed by formyltetrahydrofolate dehydrogenase: aldh1l2 (132869885), aldh1l1 (132885147).
* 5,10-Methylenetetrahydrofolate <=> 5-Methyltetrahydrofolate. 5-Methyltetrahydrofolate + NADP+ <=> 5,10-Methylenetetrahydrofolate + NADPH + H+ (R01224, EC 1.5.1.53). Catalysed by methylenetetrahydrofolate reductase (NADPH): mthfr (132892937).
* Tetrahydrofolate <=> Folinic acid. Folinic acid + L-Glutamate <=> Tetrahydrofolate + N-Formyl-L-glutamate (R03189, EC 2.1.2.5). Catalysed by glutamate formiminotransferase / formiminotetrahydrofolate cyclodeaminase: ftcd.
* Folinic acid <=> 5,10-Methenyltetrahydrofolate. ATP + Folinic acid + H+ <=> ADP + Orthophosphate + 5,10-Methenyltetrahydrofolate (R02301, EC 6.3.3.2). Catalysed by 5-formyltetrahydrofolate cyclo-ligase: mthfs (132899326).
* 5,10-Methenyltetrahydrofolate <=> 5-Formiminotetrahydrofolate. 5-Formiminotetrahydrofolate + H+ <=> 5,10-Methenyltetrahydrofolate + Ammonia (R02302, EC 4.3.1.4). Catalysed by glutamate formiminotransferase / formiminotetrahydrofolate cyclodeaminase: ftcd.
* Tetrahydrofolate <=> 10-Formyltetrahydrofolate. L-Methionyl-tRNA + 10-Formyltetrahydrofolate <=> Tetrahydrofolate + N-Formylmethionyl-tRNA (R03940, EC 2.1.2.9). Catalysed by methionyl-tRNA formyltransferase: mtfmt (132875283).
* Tetrahydrofolate <=> 5,10-Methenyltetrahydrofolate. 5'-Phosphoribosylglycinamide + 5,10-Methenyltetrahydrofolate + H2O <=> 5'-Phosphoribosyl-N-formylglycinamide + Tetrahydrofolate (R04326, EC 2.1.2.2). Catalysed by phosphoribosylamine--glycine ligase / phosphoribosylglycinamide formyltransferase / phosphoribosylformylglycinamidine cyclo-ligase: gart.
* Folate <=> Tetrahydrofolate. Tetrahydrofolate + 2 NADP+ <=> Folate + 2 NADPH + 2 H+ (R00940, EC 1.5.1.3). Catalysed by dihydrofolate reductase: dhfr, zgc:153031.
* Dihydrofolate <=> Folate. Dihydrofolate + NADP+ <=> Folate + NADPH + H+ (R02236, EC 1.5.1.3). Catalysed by dihydrofolate reductase: dhfr, zgc:153031.
* L-Methionine <=> 4-Methylthio-2-oxobutanoic acid. L-Methionine + H2O + Oxygen <=> 4-Methylthio-2-oxobutanoic acid + Ammonia + Hydrogen peroxide (R00648, EC 1.4.3.2). Catalysed by L-amino-acid oxidase: 132901438, 132901439, 132901440.
* Methanethiol <=> Hydrogen sulfide. Methanethiol + Oxygen + H2O <=> Hydrogen sulfide + Formaldehyde + Hydrogen peroxide (R01851, EC 1.8.3.4). Catalysed by methanethiol oxidase: selenbp1 (132887046).
* Thiosulfate <=> Sulfite. Thiosulfate + Cyanide ion <=> Sulfite + Thiocyanate (R01931, EC 2.8.1.1). Catalysed by thiosulfate/3-mercaptopyruvate sulfurtransferase: 132870583, 132870588.
* ADP <=> AMP. ADP + H2O <=> AMP + Orthophosphate (R00122, EC 3.6.1.5). Catalysed by apyrase: entpd8, entpd3, entpd1.
* AMP <=> Adenosine. ATP + Adenosine <=> ADP + AMP (R00185, EC 2.7.1.20). Catalysed by adenosine kinase: adka (132888706), adkb (132897889).
* Adenosine <=> Adenine. Adenosine + Orthophosphate <=> Adenine + alpha-D-Ribose 1-phosphate (R01561, EC 2.4.2.1). Catalysed by purine-nucleoside phosphorylase: 132871266, pnp4a, pnp4b, pnp6, pnp5a; purine-nucleoside/S-methyl-5'-thioadenosine phosphorylase / adenosine deaminase: lacc1.
* AMP <=> Adenine. AMP + Diphosphate <=> Adenine + 5-Phospho-alpha-D-ribose 1-diphosphate (R00190, EC 2.4.2.7). Catalysed by adenine phosphoribosyltransferase: aprt (132874926).
* P1,P4-Bis(5'-adenosyl)tetraphosphate <=> ATP. P1,P4-Bis(5'-adenosyl)tetraphosphate + H2O <=> ATP + AMP (R00184, EC 3.6.1.17). Catalysed by bis(5'-nucleosidyl)-tetraphosphatase: nudt2 (132895183).
* ATP <=> AMP. ATP + H2O <=> AMP + Diphosphate (R00087, EC 3.6.1.9). Catalysed by ectonucleotide pyrophosphatase/phosphodiesterase family member 1/3: 132870623, enpp1.
* ATP <=> 3',5'-Cyclic AMP. ATP <=> 3',5'-Cyclic AMP + Diphosphate (R00089, EC 4.6.1.1). Catalysed by adenylate cyclase 1: adcy1a, adcy1b; adenylate cyclase 2: adcy2b; adenylate cyclase 3: 132876847, adcy3a; adenylate cyclase 5: adcy5; adenylate cyclase 6: adcy6b; adenylate cyclase 8: adcy8, si:dkey-206f10.1; adenylate cyclase 9: adcy9a.
* 3',5'-Cyclic AMP <=> AMP. 3',5'-Cyclic AMP + H2O <=> AMP (R00191, EC 3.1.4.17, 3.1.4.53). Catalysed by cAMP-specific phosphodiesterase 4: 132873125, pde4ba (132885335), 132890716, pde4d (132893308), 132899574, pde4a (132900848); cGMP-inhibited 3',5'-cyclic phosphodiesterase B: pde3b; dual 3',5'-cyclic-AMP and -GMP phosphodiesterase 11: pde11al, pde11a; calcium/calmodulin-dependent 3',5'-cyclic nucleotide phosphodiesterase: pde1cb, 132874411, pde1ca, pde1a; cGMP-dependent 3',5'-cyclic phosphodiesterase: pde2a; high affinity cAMP-specific 3',5'-cyclic phosphodiesterase 7: pde7a (132867063); high affinity cAMP-specific and IBMX-insensitive 3',5'-cyclic phosphodiesterase 8: pde8a (132888216); cAMP and cAMP-inhibited cGMP 3',5'-cyclic phosphodiesterase 10: pde10a; cGMP-inhibited 3',5'-cyclic phosphodiesterase A: pde3a.
* dATP <=> dADP. dATP + Pyruvate <=> dADP + Phosphoenolpyruvate (R01138, EC 2.7.1.40). Catalysed by pyruvate kinase: pkmb, pklr, pkma.
* dADP <=> dAMP. ATP + dAMP <=> ADP + dADP (R01547, EC 2.7.4.3). Catalysed by adenylate kinase: ak8, ak5l, ak1, ak4, ak5, 132893636, 132893800, ak2; adenylate kinase: ak6; adenylate/nucleoside-diphosphate kinase: ak9.
* dAMP <=> Deoxyadenosine. dAMP + H2O <=> Deoxyadenosine + Orthophosphate (R02088, EC 3.1.3.5, 3.1.3.89). Catalysed by 5'-nucleotidase: nt5c2b, nt5c2l1, nt5c1bb, 132883053, nt5c2a, nt5c1ab, 132898089, nt5c1aa; 5'-deoxynucleotidase: hddc2; 5'-nucleotidase: nt5e.
* Deoxyadenosine <=> Deoxyinosine. Deoxyadenosine + H2O <=> Deoxyinosine + Ammonia (R02556, EC 3.5.4.4). Catalysed by adenosine deaminase: ada; adenosine deaminase CECR1: 132869586, 132869588, 132869945, 132890942, ada2a.
* Deoxyadenosine <=> Adenine. Deoxyadenosine + Orthophosphate <=> Adenine + 2-Deoxy-D-ribose 1-phosphate (R02557, EC 2.4.2.1). Catalysed by purine-nucleoside phosphorylase: 132871266, pnp4a, pnp4b, pnp6, pnp5a.
* dAMP <=> Deoxyadenosine. ATP + Deoxyadenosine <=> ADP + dAMP (R02089, EC 2.7.1.76). Catalysed by deoxycitidine/deoxyadenosine/deoxyguanosine kinase: dck, zgc:110540.
* Sulfite <=> Sulfate. Sulfite + Oxygen + H2O <=> Sulfate + Hydrogen peroxide (R00533, EC 1.8.3.1). Catalysed by sulfite oxidase: suox (132874605).
* Hydrogen sulfide <=> S-Sulfanylglutathione. Hydrogen sulfide + Glutathione + Quinone <=> S-Sulfanylglutathione + Hydroquinone (R11929, EC 1.8.5.8). Catalysed by eukaryotic sulfide quinone oxidoreductase: sqor (132881854).
* S-Sulfanylglutathione <=> Sulfite. S-Sulfanylglutathione + Oxygen + H2O <=> Glutathione + Sulfite (R08678, EC 1.13.11.18). Catalysed by sulfur dioxygenase: ethe1 (132867558).
* Cob(I)yrinate a,c diamide <=> Adenosyl cobyrinate a,c diamide. Cob(I)yrinate a,c diamide + ATP <=> Adenosyl cobyrinate a,c diamide + Triphosphate (R05220, EC 2.5.1.17). Catalysed by cob(I)alamin adenosyltransferase: mmab.
* 1-(5'-Phosphoribosyl)-5-amino-4-imidazolecarboxamide <=> 5-Amino-4-imidazolecarboxyamide. 1-(5'-Phosphoribosyl)-5-amino-4-imidazolecarboxamide + Diphosphate <=> 5-Amino-4-imidazolecarboxyamide + 5-Phospho-alpha-D-ribose 1-diphosphate (R04378, EC 2.4.2.7). Catalysed by adenine phosphoribosyltransferase: aprt.
* Hypoxanthine <=> Deoxyinosine. Deoxyinosine + Orthophosphate <=> Hypoxanthine + 2-Deoxy-D-ribose 1-phosphate (R02748, EC 2.4.2.1). Catalysed by purine-nucleoside phosphorylase: 132871266, pnp4a, pnp4b, pnp6, pnp5a.
* IMP <=> Hypoxanthine. IMP + Diphosphate <=> Hypoxanthine + 5-Phospho-alpha-D-ribose 1-diphosphate (R01132, EC 2.4.2.8). Catalysed by hypoxanthine phosphoribosyltransferase: hprt1l, hprt1.
* IMP <=> GMP. IMP + Ammonia + NADP+ <=> GMP + NADPH + H+ (R01134, EC 1.7.1.7). Catalysed by GMP reductase: gmpr2 (132896064), gmpr (132899999).
* Dimethylallyl diphosphate <=> tRNA containing 6-isopentenyladenosine. Dimethylallyl diphosphate + tRNA adenine <=> Diphosphate + tRNA containing 6-isopentenyladenosine (R01122, EC 2.5.1.75). Catalysed by tRNA dimethylallyltransferase: trit1 (132900624).
* 3-Methyl-2-oxobutanoic acid <=> [Dihydrolipoyllysine-residue (2-methylpropanoyl)transferase] S-(2-methylpropanoyl)dihydrolipoyllysine. 3-Methyl-2-oxobutanoic acid + Enzyme N6-(lipoyl)lysine <=> [Dihydrolipoyllysine-residue (2-methylpropanoyl)transferase] S-(2-methylpropanoyl)dihydrolipoyllysine + CO2 (R01701, EC 1.2.4.4). Catalysed by 2-oxoisovalerate dehydrogenase E1 component subunit alpha: bckdha; 2-oxoisovalerate dehydrogenase E1 component subunit beta: bckdhb.
* 2-Oxobutanoate <=> 2-(alpha-Hydroxypropyl)thiamine diphosphate. 2-Oxobutanoate + Thiamin diphosphate <=> 2-(alpha-Hydroxypropyl)thiamine diphosphate + CO2 (R10996, EC 1.2.4.4). Catalysed by 2-oxoisovalerate dehydrogenase E1 component subunit alpha: bckdha; 2-oxoisovalerate dehydrogenase E1 component subunit beta: bckdhb.
* 2-(alpha-Hydroxypropyl)thiamine diphosphate <=> Enzyme N6-(S-propyldihydrolipoyl)lysine. 2-(alpha-Hydroxypropyl)thiamine diphosphate + Enzyme N6-(lipoyl)lysine <=> Enzyme N6-(S-propyldihydrolipoyl)lysine + Thiamin diphosphate (R10997, EC 1.2.4.4). Catalysed by 2-oxoisovalerate dehydrogenase E1 component subunit alpha: bckdha; 2-oxoisovalerate dehydrogenase E1 component subunit beta: bckdhb.
* (S)-3-Methyl-2-oxopentanoic acid <=> [Dihydrolipoyllysine-residue (2-methylpropanoyl)transferase] S-(2-methylbutanoyl)dihydrolipoyllysine. (S)-3-Methyl-2-oxopentanoic acid + Enzyme N6-(lipoyl)lysine <=> [Dihydrolipoyllysine-residue (2-methylpropanoyl)transferase] S-(2-methylbutanoyl)dihydrolipoyllysine + CO2 (R04225, EC 1.2.4.4). Catalysed by 2-oxoisovalerate dehydrogenase E1 component subunit alpha: bckdha; 2-oxoisovalerate dehydrogenase E1 component subunit beta: bckdhb.
* (S)-2-Methylbutanoyl-CoA <=> [Dihydrolipoyllysine-residue (2-methylpropanoyl)transferase] S-(2-methylbutanoyl)dihydrolipoyllysine. (S)-2-Methylbutanoyl-CoA + Enzyme N6-(dihydrolipoyl)lysine <=> CoA + [Dihydrolipoyllysine-residue (2-methylpropanoyl)transferase] S-(2-methylbutanoyl)dihydrolipoyllysine (R03174, EC 2.3.1.168). Catalysed by 2-oxoisovalerate dehydrogenase E2 component (dihydrolipoyl transacylase): dbt.
* alpha-D-Glucose <=> D-Fructose (R00878, EC 5.3.1.5). Catalysed by xylose isomerase: 132867360.
* D-Fructose <=> D-Fructose 6-phosphate. ATP + D-Fructose <=> ADP + D-Fructose 6-phosphate (R00760, EC 2.7.1.1). Catalysed by hexokinase: hk2, hk1, hkdc1.
* D-Fructose <=> D-Fructose 1-phosphate. ATP + D-Fructose <=> ADP + D-Fructose 1-phosphate (R00866, EC 2.7.1.3). Catalysed by ketohexokinase: 132893829, 132894243, 132894245, 132894249.
* D-Fructose 1-phosphate <=> Glycerone phosphate. D-Fructose 1-phosphate <=> Glycerone phosphate + D-Glyceraldehyde (R02568, EC 4.1.2.13). Catalysed by fructose-bisphosphate aldolase, class I: aldoca, aldob, aldocb, aldoab.
* alpha-D-Glucose <=> beta-D-Glucose (R01602, EC 5.1.3.3). Catalysed by aldose 1-epimerase: galm.
* beta-D-Glucose <=> beta-D-Glucose 6-phosphate. ATP + beta-D-Glucose <=> ADP + beta-D-Glucose 6-phosphate (R01600, EC 2.7.1.1, 2.7.1.2). Catalysed by hexokinase: hk2, hk1, hkdc1; glucokinase: gck.
* beta-D-Glucose <=> beta-D-Glucose 6-phosphate. beta-D-Glucose + ADP <=> beta-D-Glucose 6-phosphate + AMP (R09086, EC 2.7.1.147). Catalysed by ADP-dependent glucokinase: adpgk, adpgk2.
* alpha-D-Glucose <=> Dextrin. Dextrin + H2O <=> D-Glucose + Dextrin (R01791, EC 3.2.1.3). Catalysed by maltase-glucoamylase: si (132888086).
* alpha-D-Glucose 6-phosphate <=> alpha-D-Glucose. alpha-D-Glucose 6-phosphate + H2O <=> alpha-D-Glucose + Orthophosphate (R01788, EC 3.1.3.9). Catalysed by glucose-6-phosphatase: g6pc3 (132897512), g6pc1a.1 (132897666), g6pc1a.2 (132897667).
* (Man)1 (Ser/Thr)1 <=> (GlcNAc)1 (Man)1 (Ser/Thr)1. UDP-N-acetyl-D-glucosamine + G13027 <=> UDP + G13026 (R07619, EC 2.4.1.-). Catalysed by beta-1,2-N-acetylglucosaminyltransferase: pomgnt1 (132885365).
* (GlcNAc)1 (Man)1 (Ser/Thr)1 <=> (GlcNAc)2 (Man)1 (Ser/Thr)1. UDP-N-acetyl-D-glucosamine + G13026 <=> UDP + G13028 (R07621, EC 2.4.1.-). Catalysed by mannosyl alpha-1,6-glycoprotein beta-1,6-N-acetyl-glucosaminyltransferase, isozyme B: 132868531.
* CTP <=> CMP. CTP + H2O <=> CMP + Diphosphate (R00515, EC 3.6.1.9, 3.6.1.-). Catalysed by ectonucleotide pyrophosphatase/phosphodiesterase family member 1/3: 132870623, enpp1; putative bifunctional nucleoside triphosphate pyrophosphatase / methyltransferase: asmtl (132891808).
* CMP <=> Cytidine. CMP + H2O <=> Cytidine + Orthophosphate (R00511, EC 3.1.3.5, 3.1.3.91). Catalysed by 5'-nucleotidase: nt5c2b, nt5c2l1, nt5c1bb, 132883053, nt5c2a, nt5c1ab, 132898089, nt5c1aa; 5'-nucleotidase: nt5e; 7-methylguanosine nucleotidase: nt5c3a (132871489), 132897973, 132897977.
* Cytidine <=> Uridine. Cytidine + H2O <=> Uridine + Ammonia (R01878, EC 3.5.4.5). Catalysed by cytidine deaminase: cdab (132874561), zgc:103586 (132894536), cdaa (132896631).
* Malonate <=> Malonyl-CoA. ATP + Malonate + CoA <=> AMP + Diphosphate + Malonyl-CoA (R12300, EC 6.2.1.76, 6.2.1.-). Catalysed by malonyl-CoA/methylmalonyl-CoA synthetase: acsf3.
* Uracil <=> Pseudouridine 5'-phosphate. Uracil + D-Ribose 5-phosphate <=> Pseudouridine 5'-phosphate + H2O (R01055, EC 4.2.1.70). Catalysed by pseudouridylate synthase / pseudouridine kinase: zgc:136858 (132890859).
* CMP <=> Cytidine. ATP + Cytidine <=> ADP + CMP (R00513, EC 2.7.1.48). Catalysed by uridine kinase: si:ch211-243j20.2 (132881572), uck2b (132891219), uck2a (132893202), uck1 (132895250), uckl1b (132896812).
* CMP <=> Cytidine. UTP + Cytidine <=> UDP + CMP (R00516). Catalysed by uridine kinase: si:ch211-243j20.2, uck2b, uck2a, uck1, uckl1b.
* CMP <=> Cytidine. GTP + Cytidine <=> GDP + CMP (R00517, EC 2.7.1.48). Catalysed by uridine kinase: si:ch211-243j20.2, uck2b, uck2a, uck1, uckl1b.
* CMP <=> Cytidine. dATP + Cytidine <=> dADP + CMP (R01548). Catalysed by uridine kinase: si:ch211-243j20.2, uck2b, uck2a, uck1, uckl1b.
* CMP <=> Cytidine. dGTP + Cytidine <=> dGDP + CMP (R02091). Catalysed by uridine kinase: si:ch211-243j20.2, uck2b, uck2a, uck1, uckl1b.
* CMP <=> Cytidine. dCTP + Cytidine <=> dCDP + CMP (R02371). Catalysed by uridine kinase: si:ch211-243j20.2, uck2b, uck2a, uck1, uckl1b.
* CMP <=> Cytidine. dUTP + Cytidine <=> dUDP + CMP (R02372). Catalysed by uridine kinase: si:ch211-243j20.2, uck2b, uck2a, uck1, uckl1b.
* CTP <=> CDP. CTP + H2O <=> CDP + Orthophosphate (R00569, EC 3.6.1.5). Catalysed by apyrase: entpd8, entpd3, entpd1.
* CDP <=> CMP. ATP + CMP <=> ADP + CDP (R00512, EC 2.7.4.14). Catalysed by UMP-CMP kinase: 132890735, cmpk1; UMP-CMP kinase 2, mitochondrial: cmpk2.
* CDP <=> CMP. CDP + H2O <=> CMP + Orthophosphate (R00514, EC 3.6.1.5). Catalysed by apyrase: entpd8, entpd3, entpd1.
* dCTP <=> dCMP. dCTP + H2O <=> dCMP + Diphosphate (R01668, EC 3.6.1.12). Catalysed by dCTP diphosphatase: dctpp1 (132882853).
* UTP <=> UDP. UTP + H2O <=> UDP + Orthophosphate (R00159, EC 3.6.1.5). Catalysed by apyrase: entpd8, entpd3, entpd1.
* dUDP <=> dUMP. ATP + dUMP <=> ADP + dUDP (R02098, EC 2.7.4.9). Catalysed by dTMP kinase: dtymk.
* dUMP <=> dCMP. dCMP + H2O <=> dUMP + Ammonia (R01663, EC 3.5.4.12). Catalysed by dCMP deaminase: 132889768.
* L-Lysine + Biotin <=> Biocytin. Biocytin + H2O <=> Biotin + L-Lysine (R01077, EC 3.5.1.12). Catalysed by biotinidase: btd (132900502).
* D-Proline <=> 1-Pyrroline-2-carboxylate. D-Proline + Oxygen <=> 1-Pyrroline-2-carboxylate + Hydrogen peroxide (R02894, EC 1.4.3.3). Catalysed by D-amino-acid oxidase: 132872661.
* Cadaverine <=> 5-Aminopentanal. Cadaverine + H2O + Oxygen <=> 5-Aminopentanal + Ammonia + Hydrogen peroxide (R06740, EC 1.4.3.21). Catalysed by primary-amine oxidase: 132868919, 132869103, 132869348, 132869349.
* (S)-2,3,4,5-Tetrahydropyridine-2-carboxylate <=> L-Pipecolate. L-Pipecolate + Oxygen <=> (S)-2,3,4,5-Tetrahydropyridine-2-carboxylate + Hydrogen peroxide (R02204, EC 1.5.3.7). Catalysed by sarcosine oxidase / L-pipecolate oxidase: pipox.
* D-Serine <=> Pyruvate. D-Serine <=> Pyruvate + Ammonia (R00221, EC 4.3.1.18). Catalysed by D-serine ammonia-lyase: zgc:162816 (132899688).
* L-Serine <=> Dehydroalanine. L-Serine <=> Dehydroalanine + H2O (R00590, EC 4.3.1.17). Catalysed by L-serine/L-threonine ammonia-lyase: sdsl.
* L-Serine <=> L-Cysteine. L-Serine + Hydrogen sulfide <=> L-Cysteine + H2O (R00891, EC 4.2.1.22). Catalysed by cystathionine beta-synthase: cbsa, 132892095.
* L-Serine <=> 5,10-Methylenetetrahydromethanopterin. L-Serine + 5,6,7,8-Tetrahydromethanopterin <=> 5,10-Methylenetetrahydromethanopterin + Glycine + H2O (R09099, EC 2.1.2.1). Catalysed by glycine hydroxymethyltransferase: shmt2, 132900237, 132900757.
* UDP-N-acetyl-alpha-D-glucosamine <=> Chitin. UDP-N-acetyl-alpha-D-glucosamine + Chitin <=> UDP + Chitin (R02335, EC 2.4.1.16). Catalysed by chitin synthase: chs1 (132882555), 132883354, 132883355, 132883356, 132888284.
* Chitin <=> N-Acetyl-D-glucosamine. Chitin + H2O <=> N-Acetyl-D-glucosamine + Chitin (R01206, EC 3.2.1.14). Catalysed by chitinase: 132874240, 132874345, 132874356, 132874387, 132874402, 132896185, 132896187, 132896914, 132896916, 132896917, 132896918.
* N-Acetyl-D-glucosamine <=> N-Acetyl-D-mannosamine (R01207, EC 5.1.3.8). Catalysed by N-acylglucosamine 2-epimerase: renbp (132892917).
* Chitin <=> Chitobiose. Chitin + H2O <=> Chitobiose + Chitin (R02334, EC 3.2.1.14). Catalysed by chitinase: 132874240, 132874345, 132874356, 132874387, 132874402, 132896185, 132896187, 132896914, 132896916, 132896917, 132896918.
* Chitobiose <=> N-Acetyl-D-glucosamine. Chitobiose + H2O <=> 2 N-Acetyl-D-glucosamine (R00022, EC 3.2.1.52). Catalysed by hexosaminidase: hexa, hexb.
* Uroporphyrinogen I <=> Coproporphyrinogen I. Uroporphyrinogen I <=> Coproporphyrinogen I + 4 CO2 (R04972, EC 4.1.1.37). Catalysed by uroporphyrinogen decarboxylase: urod.

The pathway described above: Metabolic pathways - Neoarius graeffei (lesser salmon catfish)
KEGG pathway ngra01100
